Folate biosynthesis in Turneriella parva (strain ATCC BAA-1111 / DSM 21527 / NCTC 11395 / H)
Subsystem of Path2Models BMID000000142163, a genome-scale metabolic model of Turneriella parva (strain ATCC BAA-1111 / DSM 21527 / NCTC 11395 / H). It holds 20 reactions and 14 genes.
The model assigns no subsystems; reactions are grouped by the KEGG pathway of their KEGG reaction, so a group may be only a fragment of its pathway. Arrows are two-way because the pipeline did not curate directions.

1. chorismate:L-glutamine aminotransferase, EC 2.6.1.85
   chorismate(2-) + L-glutamine zwitterion <=> 4-amino-4-deoxychorismate(1-) + L-glutamate  (intracellular)
   Genes: Turpa_3002

2. 4-amino-4-deoxychorismate pyruvate-lyase, EC 4.1.3.38
   H(+) + pyruvate + 4-aminobenzoate <=> 4-amino-4-deoxychorismate(1-)  (intracellular)
   Genes: Turpa_3003

3. Tetrahydrofolyl-[Glu](n):L-glutamate gamma-ligase (ADP-forming), EC 6.3.2.17
   Tetrahydrofolyl-[Glu](n) + ATP + L-glutamate <=> Tetrahydrofolyl-[Glu](n) + ADP + phosphate  (intracellular)
   Genes: Turpa_1853

4. Tetrahydrofolate:L-glutamate gamma-ligase (ADP-forming), EC 6.3.2.17
   ATP + (6S)-5,6,7,8-tetrahydrofolate + L-glutamate <=> a tetrahydrofolate-glutamate + ADP + phosphate  (intracellular)
   Genes: Turpa_1853

5. 7,8-dihydropteroate:L-glutamate ligase (ADP-forming), EC 6.3.2.12, 6.3.2.17
   H(+) + dihydrofolate(2-) + ADP + phosphate <=> ATP + L-glutamate + 7,8-dihydropteroate  (intracellular)
   Genes: Turpa_1853

6. 2-amino-4-hydroxy-6-hydroxymethyl-7,8-dihydropteridine-diphosphate:4-aminobenzoate 2-amino-4-hydroxydihydropteridine-6-methenyltransferase, EC 2.5.1.15
   2-Amino-4-hydroxy-6-hydroxymethyl-7,8-dihydropteridine diphosphate + 4-aminobenzoate <=> diphosphate(3-) + 7,8-dihydropteroate  (intracellular)
   Genes: Turpa_3238

7. 2-amino-4-hydroxy-6-hydroxymethyl-7,8-dihydropteridine:4-aminobenzoate 2-amino-4-hydroxydihydropteridine-6-methenyltransferase, EC 2.5.1.15
   H2O + 7,8-dihydropteroate <=> 4-aminobenzoate + 2-amino-6-(hydroxymethyl)-7,8-dihydropteridin-4-ol  (intracellular)
   Genes: Turpa_3238

8. 2-amino-4-hydroxy-6-(D-erythro-1,2,3-trihydroxypropyl)-7,8-dihydropteridine glycolaldehyde-lyase, EC 4.1.2.25
   7,8-dihydroneopterin <=> glycolaldehyde + 2-amino-6-(hydroxymethyl)-7,8-dihydropteridin-4-ol  (intracellular)
   Genes: Turpa_3719

9. GTP 8,9-lyase (cyclic pyranopterin monophosphate-forming), EC 4.1.99.18
   H2O + GTP <=> diphosphate(3-) + cyclic pyranopterin monophosphate hydrate  (intracellular)
   Genes: Turpa_2485

10. R09395
   cyclic pyranopterin monophosphate hydrate + 2 a sulfur acceptor <=> Molybdopterin  (intracellular)
   Genes: Turpa_2486 or Turpa_2487

11. GTP 8,9-hydrolase, EC 3.5.4.16
   H(+) + H2O + GTP <=> Formamidopyrimidine nucleoside triphosphate  (intracellular)
   Genes: Turpa_0626

12. formamidopyrimidine nucleoside triphosphate amidohydrolase, EC 3.5.4.16
   H2O + Formamidopyrimidine nucleoside triphosphate <=> 2 H(+) + formate + triaminopyrimidine triphosphate  (intracellular)
   Genes: Turpa_0626

13. 2,5-Diaminopyrimidine nucleoside triphosphate mutase, EC 3.5.4.16
   H(+) + triaminopyrimidine triphosphate <=> 2,5-Diamino-6-(5'-triphosphoryl-3',4'-trihydroxy-2'-oxopentyl)- amino-4-oxopyrimidine  (intracellular)
   Genes: Turpa_0626

14. 2-Amino-4-hydroxy-6-(erythro-1,2,3-trihydroxypropyl) dihydropteridine triphosphate hydrolase, EC 3.5.4.16
   H(+) + H2O + 7,8-dihydroneopterin 3'-triphosphate(4-) <=> 2,5-Diamino-6-(5'-triphosphoryl-3',4'-trihydroxy-2'-oxopentyl)- amino-4-oxopyrimidine  (intracellular)
   Genes: Turpa_0626

15. 7-carboxy-7-carbaguanine:ammonia ligase (ADP-forming), EC 6.3.4.20
   H(+) + H2O + 7-cyano-7-deazaguanine + ADP + phosphate <=> NH4(+) + ATP + 7-carboxy-7-deazaguanine  (intracellular)
   Genes: Turpa_0027

16. 6-carboxy-5,6,7,8-tetrahydropterin ammonia-lyase, EC 4.3.99.3
   H(+) + 6-carboxy-5,6,7,8-tetrahydropterin <=> NH4(+) + 7-carboxy-7-deazaguanine  (intracellular)
   Genes: Turpa_0025

17. 7-aminomethyl-7-carbaguanine:NADP+ oxidoreductase, EC 1.7.1.13
   3 H(+) + 7-cyano-7-deazaguanine + 2 NADPH <=> 7-ammoniomethyl-7-deazaguanine + 2 NADP(+)  (intracellular)
   Genes: Turpa_2760

18. 2-Amino-4-hydroxy-6-(erythro-1,2,3-trihydroxypropyl) dihydropteridine triphosphate phosphohydrolase (alkaline optimum), EC 3.1.3.1
   3 H2O + 7,8-dihydroneopterin 3'-triphosphate(4-) <=> 2 H(+) + 3 phosphate + 7,8-dihydroneopterin  (intracellular)
   Genes: Turpa_2148

19. 2-amino-4-hydroxy-6-(erythro-1,2,3-trihydroxypropyl) dihydropteridine triphosphate lyase, EC 4.2.3.12
   H(+) + triphosphate(4-) + 6-pyruvoyl-5,6,7,8-tetrahydropterin <=> H(+) + 7,8-dihydroneopterin 3'-triphosphate(4-)  (intracellular)
   Genes: Turpa_0026

20. 7,8-dihydroneopterin 3'-triphosphate acetaldehyde-lyase (6-carboxy-5,6,7,8-tetrahydropterin and triphosphate-forming), EC 4.1.2.50
   H(+) + H2O + 7,8-dihydroneopterin 3'-triphosphate(4-) <=> 2 H(+) + 6-carboxy-5,6,7,8-tetrahydropterin + triphosphate(4-) + acetaldehyde  (intracellular)
   Genes: Turpa_0026

Genes: Turpa_3002, Turpa_3003, Turpa_1853, Turpa_3238, Turpa_3719, Turpa_0626, Turpa_2148, Turpa_0026, Turpa_2485, Turpa_2486, Turpa_2487, Turpa_0025, Turpa_0027, Turpa_2760